Plasmodium berghei ANKA_GCF_900002375.2.faa (wupeng1998/PEAR), a genome-scale metabolic model of Plasmodium berghei ANKA: subsystems with one or two reactions
The model file names no subsystems; reactions are grouped by the subsystem or pathway that their identifiers have in BiGG, VMH, KEGG or MetaCyc, so a group may be only a fragment of its pathway.

Murein Recycling
1. Tripeptide (LalaDgluMdap) transport via ABC system (periplasm)
   L-alanine-D-glutamate-meso-2,6-diaminoheptanedioate [periplasm] + ATP [cytosol] + H2O [cytosol] -> L-alanine-D-glutamate-meso-2,6-diaminoheptanedioate [cytosol] + ADP [cytosol] + H+ [cytosol] + Phosphate [cytosol]
2. UDP-N-acetylmuramate:L-alanyl-gamma-D-glutamyl-meso-diaminopimelate ligase
   L-alanine-D-glutamate-meso-2,6-diaminoheptanedioate + ATP + UDP-N-acetylmuramate -> ADP + H+ + Phosphate + UDP-N-acetylmuramoyl-L-alanyl-D-gamma-glutamyl-meso-2,6-diaminopimelate  (cytosol)

PHB byosynthesis
1. Acetoacetyl CoA reductase, EC 1.1.1.36
   Acetoacetyl-CoA + H+ + NADPH <-> (R)-3-Hydroxybutyryl-CoA + NADP+  (cytosol)
   Genes: XP_034422456.1

Aminosugars metabolism
1. Phosphoacetylglucosamine mutase, EC 5.4.2.3
   N-Acetyl-D-glucosamine 6-phosphate <-> N-Acetyl-D-glucosamine 1-phosphate  (cytosol)
   Genes: XP_034421533.1

Carbohydrate Metabolism
1. Acetolactate decarboxylase, EC 4.1.1.5
   (S)-2-Acetolactate + H+ -> R Acetoin + CO2  (cytosol)

Fatty Acid Degradation
1. Fatty acid  CoA ligase  tetradecanoate
   ATP + CoA + Tetradecanoate (n-C14:0) -> AMP + Diphosphate + Tetradecanoyl-CoA (n-C14:0CoA)  (cytosol)
   Genes: XP_034419646.1 or XP_034420001.1 or XP_034422394.1 or XP_034422754.1 or XP_034423073.1 or XP_034424360.1
2. Acyl-CoA dehydrogenase (tetradecanoyl-CoA), EC 1.3.99.3
   NAD+ + Tetradecanoyl-CoA (n-C14:0CoA) <-> H+ + NADH + Trans-Tetradec-2-enoyl-CoA  (cytosol)

Lipids
1. Acyl-CoA dehydrogenase (hexadecanoyl-CoA)
   NAD+ + Palmitoyl-CoA (n-C16:0CoA) <-> H+ + Trans-Hexadec-2-enoyl-CoA + NADH  (cytosol)

Propanoate metabolism
1. Acetyl-CoA synthase (propionate), EC 6.2.1.17
   ATP + CoA + Propionate (n-C3:0) -> AMP + Propanoyl-CoA + Diphosphate  (cytosol)
   Genes: XP_034422472.1

Alternate Carbon, Butanediol Metabolism
1. Acetoin dehydrogenase
   R Acetoin + CoA + NAD+ -> Acetaldehyde + Acetyl-CoA + H+ + NADH  (cytosol)
   Genes: XP_034421237.1 or XP_034421411.1

Urea cycle/amino group metabolism
1. Arginase, EC 3.5.3.1
   L-Arginine + H2O -> Ornithine + Urea  (cytosol)
   Genes: XP_034420206.1

Transport, Outer Membrane
1. Co transport via diffusion (extracellular to periplasm)
   Carbon monoxide [extracellular space] <-> Carbon monoxide [periplasm]
   Genes: none (spontaneous)

Glycine, serine and threonine metabolism
1. L-cysteine, EC 4.2.1.22, 4.4.1.1
   Hydrogen sulfide + L-Serine <-> L-Cysteine + H2O  (cytosol)

Membrane bioenergetics
1. Menauinol oxidase  72 protons
   4 H+ [cytosol] + Menaquinol 7 [cytosol] + 0.5 O2 [cytosol] -> H2O [cytosol] + 4 H+ [extracellular space] + Menaquinone 7 [cytosol]

Alternate Carbon and Nitrogen source, D Amino acids Metabolism
1. D Amino acid dehydrogenase  D met
   FAD + H2O + D-Methionine -> 2-keto-4-methylthiobutyrate + FADH2 + Ammonium  (cytosol)

Folate biosynthesis
1. Dihydroneopterin aldolase
   Dihydroneopterin -> 2 Amino 4 hydroxy 6 hydroxymethyl 7 8 dihydropteridine + Glycolaldehyde  (cytosol)

Pyrimidine metabolism (De novo)
1. DHR_1
   N-Carbamoyl-L-aspartate + H+ <-> (S)-Dihydroorotate + H2O  (cytosol)
   Genes: XP_034419858.1

Pyrimidine catabolism
1. Dihydrouracil dehydrogenase (NADP), EC 1.3.1.2
   5,6-dihydrouracil + NADP+ <-> H+ + NADPH + Uracil  (cytosol)
   Genes: XP_034421169.1

Energy Production and Conversion
1. FADH2 dehydrogenase (menaquinone 7 as acceptor)
   FADH2 + Menaquinone 7 -> FAD + Menaquinol 7  (cytosol)

Oxidoreduction of electron transfer metabolites
1. FORMATE-DEHYDROGENASE-NADP+-RXN
   Formate + NADP+ -> CO2 + NADPH  (cytosol)

Photosynthesis
1. Ferredoxin---NADP+ reductase, EC 1.18.1.2
   2 Reduced ferredoxin + H+ + NADP+ <-> 2 Oxidized ferredoxin + NADPH  (cytosol)
   Genes: XP_034423988.1

Cholesterol metabolism
1. Farnesyltranstransferase, EC 2.5.1.29
   Farnesyl diphosphate + Isopentenyl diphosphate -> Geranylgeranyl diphosphate + Diphosphate  (cytosol)
   Genes: XP_034419613.1 or XP_034421367.1

Terpenoid backbone biosynthesis
1. Geranylgeranyltranstransferase, EC 2.5.1.81
   Geranylgeranyl diphosphate + Isopentenyl diphosphate -> All trans Pentaprenyl diphosphate + Diphosphate  (cytosol)
   Genes: XP_034419892.1
2. Trans pentaprenyltranstransferase, EC 2.5.1.-
   Isopentenyl diphosphate + All trans Pentaprenyl diphosphate -> All trans Hexaprenyl diphosphate + Diphosphate  (cytosol)
   Genes: XP_034419892.1

Nitrogen metabolism
1. Glycine cleavage system, cytosol, EC 1.4.4.2, 1.8.1.4, 2.1.2.10
   CO2 + 5,10-Methylenetetrahydrofolate + NADH + Ammonium -> Glycine + NAD+ + 5,6,7,8-Tetrahydrofolate  (cytosol)

Glutathione metabolism
1. Glutathione peridoxase, EC 1.11.1.9
   2 Reduced glutathione + Hydrogen peroxide -> Oxidized glutathione + 2 H2O  (cytosol)
   Genes: XP_034419654.1 or XP_034420088.1 or XP_034420605.1 or XP_034422875.1 or XP_034422958.1 or XP_034423181.1 or XP_034424132.1

Butanoate metabolism
1. HCO3 equilibration reaction, EC 4.2.1.1
   CO2 + H2O <-> H+ + Bicarbonate  (cytosol)
   Genes: XP_034421441.1 (can also be spontaneous)

Teichoic acid biosynthesis
1. Trans-hexaprenyltranstransferase, EC 2.5.1.-
   All trans Hexaprenyl diphosphate + Isopentenyl diphosphate -> All-trans-Heptaprenyl diphosphate + Diphosphate  (cytosol)
   Genes: XP_034419892.1

Fructose and mannose metabolism
1. Mannose 1 phosphate guanylyltransferase, EC 2.7.7.13
   GTP + H+ + D-Mannose 1-phosphate -> GDP-D-mannose + Diphosphate  (cytosol)
   Genes: XP_034422022.1

Polyprenyl Metabolism
1. 2C-methyl-D-erythritol 2,4 cyclodiphosphate dehydratase
   2-C-methyl-D-erythritol 2,4-cyclodiphosphate + H+ -> 1-hydroxy-2-methyl-2-(E)-butenyl 4-diphosphate + H2O  (cytosol)
2. IPDPUDCT
   Geranylgeranyl diphosphate + 7 Isopentenyl diphosphate + H+ -> 7 Diphosphate + Undecaprenyl diphosphate  (cytosol)

Cofactor and Prosthetic Group Biosynthesis, Terpenoid backbone biosynthesis
1. 2-C-methyl-D-erythritol 4-phosphate cytidylyltransferase
   2-C-methyl-D-erythritol 4-phosphate + CTP + H+ -> 4-(cytidine 5'-diphospho)-2-C-methyl-D-erythritol + Diphosphate  (cytosol)

Inositol phosphate metabolism
1. 1D-myo-inositol-3-phosphate lyase (isomerizing), EC 5.5.1.4
   D-Glucose 6-phosphate <-> 1D-myo-Inositol 3-phosphate  (cytosol)
   Genes: XP_034422321.1
2. 1D-myo-Inositol 3-phosphate phosphohydrolase, EC 3.1.3.25
   H2O + 1D-myo-Inositol 3-phosphate -> Myo-Inositol + Phosphate  (cytosol)
   Genes: XP_034421002.1 or XP_034422955.1

One carbon pool by folate
1. MRF
   Reduced ferredoxin + 3 H+ + 5,10-Methylenetetrahydrofolate -> 5-Methyltetrahydrofolate + Oxidized ferredoxin  (cytosol)

NAD Metabolism
1. Nicotinate-mononucleotide adenylyltransferase, EC 6.3.5.1
   ATP + Deamino-NAD+ + L-Glutamine + H2O -> AMP + L-Glutamate + H+ + NAD+ + Diphosphate  (cytosol)
   Genes: XP_034421247.1

ATP-driven transport
1. NAabc
   ATP [cytosol] + H2O [cytosol] + Sodium [extracellular space] -> ADP [cytosol] + H+ [cytosol] + Sodium [cytosol] + Phosphate [cytosol]
   Genes: XP_034421908.1

Purine metabolism
1. Nucleoside diphosphate kinase  ATPIDP, EC 2.7.4.6
   ATP + IDP <-> ADP + ITP  (cytosol)
   Genes: XP_034420119.1

Biomass and maintenance functions
1. Nucleoside-triphosphatase (ATP), EC 3.6.1.15, 3.6.1.3, 3.6.1.5, 3.6.1.8, 3.6.3.1, 3.6.3.10, 3.6.3.11, 3.6.3.12, 3.6.3.14, 3.6.3.15, 3.6.3.16, 3.6.3.17, 3.6.3.18, 3.6.3.19, 3.6.3.2, 3.6.3.20, 3.6.3.21, 3.6.3.22, 3.6.3.23, 3.6.3.24, 3.6.3.25, 3.6.3.26, 3.6.3.27, 3.6.3.28, 3.6.3.29, 3.6.3.3, 3.6.3.30, 3.6.3.31, 3.6.3.32, 3.6.3.33, 3.6.3.34, 3.6.3.35, 3.6.3.36, 3.6.3.37, 3.6.3.38, 3.6.3.39, 3.6.3.4, 3.6.3.40, 3.6.3.41, 3.6.3.42, 3.6.3.43, 3.6.3.44, 3.6.3.46, 3.6.3.47, 3.6.3.48, 3.6.3.49, 3.6.3.5, 3.6.3.50, 3.6.3.51, 3.6.3.52, 3.6.3.53, 3.6.3.54, 3.6.3.6, 3.6.3.7, 3.6.3.8, 3.6.3.9, 3.6.4.1, 3.6.4.10, 3.6.4.11, 3.6.4.12, 3.6.4.13, 3.6.4.2, 3.6.4.3, 3.6.4.4, 3.6.4.5, 3.6.4.6, 3.6.4.7, 3.6.4.8, 3.6.4.9
   ATP + H2O -> ADP + H+ + Phosphate  (cytosol)
   Genes: XP_034421161.1 or XP_034424035.1
2. ATP maintenance requirement, EC 3.6.1.15, 3.6.1.3, 3.6.1.5
   ATP + H2O -> ADP + H+ + Phosphate  (cytosol)

Ubiquinone and other terpenoid-quinone biosynthesis
1. R05611
   All-trans-Heptaprenyl diphosphate + Isopentenyl diphosphate -> All-trans-Octaprenyl diphosphate + Diphosphate  (cytosol)
   Genes: XP_034419892.1

Sulfur metabolism
1. PAPSSH, EC 3.6.2.2
   2 H+ + Adenosine 3',5'-bisphosphate + Sulfate <-> H2O + 3'-Phosphoadenylyl sulfate  (cytosol)

Amino acid metabolism: Proline and Arginine metabolism
1. Prolyl 4-hydroxylase, EC 1.14.11.2
   2-Oxoglutarate + O2 + L-Proline -> Trans 4 Hydroxy L proline + CO2 + Succinate  (cytosol)
   Genes: XP_034420759.1 or XP_034424052.1

Translation
1. Pseudouridylate synthase
   Alpha-D-Ribose 5-phosphate + Uracil -> H2O + Pseudouridine 5 phosphate  (cytosol)

Vitamin B6 metabolism
1. Pyridoxine:NADP+ 4-oxidoreductase, EC 1.1.1.65
   H+ + NADPH + Pyridoxal -> NADP+ + Pyridoxine  (cytosol)

Phenylalanine, tyrosine and tryptophan biosynthesis
1. Quinate dehydrogenase  NADP
   NADP+ + Quinate <-> 3-Dehydroquinate + H+ + NADPH  (cytosol)

Nucleotides
1. Sulfate adenylyltransferase, EC 2.7.7.4
   ATP + H+ + Sulfate -> Adenosine 5'-phosphosulfate + Diphosphate  (cytosol)
   Genes: XP_034422540.1 or XP_034422541.1

Glyoxylate and dicarboxylate metabolism
1. Serine-glyoxilate aminotransferase, EC 2.6.1.45
   Glyoxylate + L-Serine <-> Glycine + Hydroxypyruvate  (cytosol)

Alanine, aspartate and glutamate metabolism
1. Serine-pyruvate aminotransferase, EC 2.6.1.51
   Pyruvate + L-Serine -> L-Alanine + Hydroxypyruvate  (cytosol)
2. Aspartate 4-decarboxylase, EC 4.1.1.12
   L-Aspartate + H+ -> L-Alanine + CO2  (cytosol)

FUM transport
1. Succinate:fumarate antiporter
   Fumarate [extracellular space] + Succinate [cytosol] <-> Fumarate [cytosol] + Succinate [extracellular space]

Phosphate and sulfur
1. Sulfite reductase  NADPH2, EC 1.8.1.2
   3 H2O + Hydrogen sulfide + 3 NADP+ <-> 5 H+ + 3 NADPH + Sulfite  (cytosol)
   Genes: XP_034423292.1

Thiamine metabolism
1. Thiamin phosphatase, EC 3.1.3.2
   H2O + Thiamin monophosphate -> Phosphate + Thiamin  (cytosol)
   Genes: XP_034424035.1
2. Thiamine diphosphokinase, EC 2.7.6.2
   ATP + Thiamin -> AMP + H+ + Thiamine diphosphate  (cytosol)
   Genes: XP_034421224.1

Tryptophan metabolism
1. Tryptophan transaminase, EC 2.6.1.27
   2-Oxoglutarate + L-Tryptophan <-> L-Glutamate + Indolepyruvate  (cytosol)
   Genes: XP_034419907.1

Cell Wall/Membrane/Envelope Metabolism
1. UDP-N-acetylglucosamine 1-carboxyvinyltransferase
   Phosphoenolpyruvate + UDP-N-acetyl-D-glucosamine -> Phosphate + UDP-N-acetyl-3-O-(1-carboxyvinyl)-D-glucosamine  (cytosol)

Amino sugar and nucleotide sugar metabolism
1. UAGHD
   H+ + NADH + UDP-N-acetyl-3-O-(1-carboxyvinyl)-D-glucosamine -> NAD+ + UDP-N-acetylmuramate  (cytosol)

Purine metabolism (De novo)
1. Phosphoribosylaminoimidazole carboxylase  ATP dependent
   5-amino-1-(5-phospho-D-ribosyl)imidazole + ATP + CO2 + H2O -> 5-amino-1-(5-phospho-D-ribosyl)imidazole-4-carboxylate + ADP + 2 H+ + Phosphate  (cytosol)

ROS Detoxification
1. Catalase, EC 1.11.1.21, 1.11.1.6
   2 Hydrogen peroxide -> 2 H2O + O2  (cytosol)

Lysine biosynthesis
1. Dihydrodipicolinate reductase (NADH) reversible, EC 1.3.1.26
   2,3-Dihydrodipicolinate + H+ + NADH -> NAD+ + 2,3,4,5-Tetrahydrodipicolinate  (cytosol)

Amino acids and related molecules
1. Imidazoleglycerol phosphate dehydratase, EC 4.2.1.19
   D-erythro-1-(Imidazol-4-yl)glycerol 3-phosphate -> H2O + 3-(Imidazol-4-yl)-2-oxopropyl phosphate  (cytosol)
2. Phosphoribosyl AMP cyclohydrolase, EC 3.5.4.19
   H2O + 1-(5-Phosphoribosyl)-AMP -> 1-(5-Phosphoribosyl)-5-[(5-phosphoribosylamino)methylideneamino]imidazole-4-carboxamide  (cytosol)

Photorespiration/Glyoxylate Degredation
1. Oxalate decarboxylase, EC 4.1.1.2
   H+ + Oxalate -> CO2 + Formate  (cytosol)

Nucleotides and nucleic acids
1. Phosphoribosylformylglycinamidine synthase, EC 6.3.5.3
   ATP + N2-Formyl-N1-(5-phospho-D-ribosyl)glycinamide + L-Glutamine + H2O -> ADP + 2-(Formamido)-N1-(5-phospho-D-ribosyl)acetamidine + L-Glutamate + 2 H+ + Phosphate  (cytosol)